AGORA2 Escherichia coli MP021561 2: Phenylpropanoid biosynthesis
Organism: Escherichia coli MP021561 2
4 reactions and 2 genes.

1. Coniferyl aldehyde:NADP oxidoreductase (CALDHOR)
   Coniferaldehyde + H2O + NADP+ <=> Ferulate + 2 H+ + NADPH  (cytosol)
   Genes: WP_001295619.1 or ECMP0215612_RS08845

2. Coniferyl aldehyde:NAD oxidoreductase (CALDOR)
   Coniferaldehyde + H2O + NAD+ <=> Ferulate + 2 H+ + NADH  (cytosol)
   Genes: ECMP0215612_RS08845 or WP_001295619.1

3. sinapoyl aldehyde:NADP oxidoreductase (SALDOR)
   H2O + NADP+ + Sinapaldehyde <=> 2 H+ + NADPH + Sinapate  (cytosol)
   Genes: WP_001295619.1 or ECMP0215612_RS08845

4. sinapoyl aldehyde:NAD oxidoreductase (SPLALDOR)
   H2O + NAD+ + Sinapaldehyde <=> 2 H+ + NADH + Sinapate  (cytosol)
   Genes: WP_001295619.1 or ECMP0215612_RS08845

Genes: WP_001295619.1, ECMP0215612_RS08845